# Cardiolipin Biosynthesis CL(10:0/a-13:0/17:0/23:0) (SMP0601101)

Organism: Rattus norvegicus
Category: Metabolite Pathway / Metabolic
Propagated by homology from SMP0179240

## Summary
Cardiolipin (CL) is an important component of the inner mitochondrial membrane where it constitutes about 20% of the total lipid composition. It is essential for the optimal function of numerous enzymes that are involved in mitochondrial energy metabolism (Wikipedia). Cardiolipin biosynthesis occurs mainly in the mitochondria, but there also exists an alternative synthesis route for CDP-diacylglycerol that takes place in the endoplasmic reticulum. This second route may supplement this pathway. All membrane-localized enzymes are coloured dark green in the image. First, dihydroxyacetone phosphate (or glycerone phosphate) from glycolysis is used by the cytosolic enzyme glycerol-3-phosphate dehydrogenase [NAD(+)] to synthesize sn-glycerol 3-phosphate. Second, the mitochondrial outer membrane enzyme glycerol-3-phosphate acyltransferase esterifies an acyl-group to the sn-1 position of sn-glycerol 3-phosphate to form 1-acyl-sn-glycerol 3-phosphate (lysophosphatidic acid or LPA). Third, the enzyme 1-acyl-sn-glycerol-3-phosphate acyltransferase converts LPA into phosphatidic acid (PA or 1,2-diacyl-sn-glycerol 3-phosphate) by esterifying an acyl-group to the sn-2 position of the glycerol backbone. PA is then transferred to the inner mitochondrial membrane to continue cardiolipin synthesis. Fourth, magnesium-dependent phosphatidate cytidylyltransferase catalyzes the conversion of PA into CDP-diacylglycerol. Fifth, CDP-diacylglycerol--glycerol-3-phosphate 3-phosphatidyltransferase synthesizes phosphatidylglycerophosphate (PGP). Sixth, phosphatidylglycerophosphatase and protein-tyrosine phosphatase dephosphorylates PGP to form phosphatidylglycerol (PG). Last, cardiolipin synthase catalyzes the synthesis of cardiolipin by transferring a phosphatidyl group from a second CDP-diacylglycerol to PG. It requires a divalent metal cation cofactor.

## References
PMID 15057822, PMID 22673903, PMID 15489334, PMID 15632090